One subsystem of SRR9222398.asm1 (Gibbons-Lab/2021_microbiome_course_data), a genome-scale metabolic model of an organism or community that the file does not name: 11 reactions and 6 genes.
The model file names no subsystems; reactions are grouped by the subsystem or pathway that their identifiers have in BiGG, VMH, KEGG or MetaCyc, so a group may be only a fragment of its pathway.

1. DGTP:pyruvate 2-O-phosphotransferase, cytosol, EC 2.7.1.40
   DGDP + H+ + Phosphoenolpyruvate → DGTP + Pyruvate  (cytosol)
   Genes: k141_151_222

2. ANTDR
   ATP + Reduced FMN → DATP + FMN C17H19N4O9P + H2O  (cytosol)
   Genes: k141_140_57

3. AP3S
   ADP + ATP + 4 H+ → P1,P3-Bis(5-adenosyl) triphosphate + Diphosphate  (cytosol)
   Genes: k141_144_18

4. TPHAP
   H2O + P1,P3-Bis(5-adenosyl) triphosphate → ADP + AMP + 5 H+  (cytosol)

5. Deoxyguanosine kinase, EC 2.7.1.113, 2.7.1.145, 2.7.1.74
   ATP + Deoxyguanosine → ADP + DGMP + H+  (cytosol)
   Genes: k141_16_15

6. GDPDPKE
   ATP + GTP + 6 H+ → AMP + PppGpp  (cytosol)
   Genes: k141_35_19 or k141_81_6

7. GDTPR
   H2O + PppGpp → 8 H+ + Phosphate + Guanosine 3',5'-bis(diphosphate)  (cytosol)
   Genes: k141_35_19

8. PPGPPDPE
   H2O + PppGpp → GTP + 7 H+ + Diphosphate  (cytosol)
   Genes: k141_81_6

9. R1PI
   2-Deoxy-D-ribose 1-phosphate + 2 H+ ⇌ 2-deoxy-alpha-D-ribose 1-phosphate  (cytosol)

10. RNTR2_2
   Reduced FMN + GTP → DGTP + FMN C17H19N4O9P + H2O  (cytosol)
   Genes: k141_140_57

11. DATP:pyruvate O2-phosphotransferase Purine metabolism EC:2.7.1.40
   DADP + H+ + Phosphoenolpyruvate → DATP + Pyruvate  (cytosol)
   Genes: k141_151_222

Subsystem: Purine metabolism